Ascorbate and aldarate metabolism in Escherichia coli E2348 69
Subsystem of AGORA2 Escherichia coli E2348 69, a genome-scale metabolic model of Escherichia coli E2348 69, version 2.01. It holds 8 reactions and 11 genes.

1. 2-Dehydro-3-deoxy-L-arabinonate hydro-lyase (2DDPENTHL), EC 4.2.1.43
   2-Dehydro-3-deoxy-L-pentonate → 2,5-Dioxopentanoate + Water  (cytosol)
   Genes: L890_RS22215 or WP_024218320.1 or L890_RS07945 or WP_024218335.1 or L890_RS08845

2. L-ascorbate 6-phosphate lactonase (ASCBPL), EC 3.1.1.-
   L-ascorbate-6-phosphate + Water → 3-keto-L-gulonate-6-phosphate + proton  (cytosol)
   Genes: L890_RS15920

3. galactarate dehydratase (GALCTD), EC 4.2.1.42
   D-Galactarate → 5-Dehydro-4-deoxy-D-glucarate + Water  (cytosol)
   Genes: L890_RS17700

4. 5-dehydro-4-deoxyglucarate aldolase (GLCRAL), EC 4.1.2.20
   5-Dehydro-4-deoxy-D-glucarate → 2-Hydroxy-3-oxopropanoate + Pyruvate  (cytosol)
   Genes: L890_RS17710

5. 2-dehydro-3-deoxyglucarate aldolase (EC 4.1.2.20) (2DH3DGLCA)
   2-Hydroxy-3-oxopropanoate + Pyruvate ⇌ 2-Dehydro-3-deoxy-D-glucarate  (cytosol)
   Genes: L890_RS17710

6. glucarate dehydratase (GLCRD), EC 4.2.1.40
   D-glucarate(2-) → 5-Dehydro-4-deoxy-D-glucarate + Water  (cytosol)
   Genes: L890_RS16690 or WP_000098244.1

7. D-glucarate hydro-lyase (GLCRHL), EC 4.2.1.40
   D-glucarate(2-) → 2-Dehydro-3-deoxy-D-glucarate + Water  (cytosol)
   Genes: L890_RS16690 or WP_000098244.1

8. L-Gulono-1,4-lactone lactonohydrolase (LGCN14LACH)
   L-gulono-1,4-lactone + Water ⇌ L-gulonate + proton  (cytosol)
   Genes: WP_000635534.1

Genes: L890_RS22215, WP_024218320.1, L890_RS07945, WP_024218335.1, L890_RS08845, L890_RS17710, L890_RS15920, L890_RS17700, L890_RS16690, WP_000098244.1, WP_000635534.1